One subsystem of Clostridium_sp_M62 (aitorres2/Analysis-of-Metabolic-Interactions-in-a-Synthetic-Consortium-Including-Butyrogenic-Gut-Microbes), a genome-scale metabolic model of an organism or community that the file does not name: 28 reactions and 61 genes.

- H2O + ATP -> Phosphate + H+ + ADP in the cytosol. ATP phosphohydrolase (protein-secreting) (EC 7.6.2.2, 3.6.3.44), encoded by ((contig_11_84005_84745 or contig_11_60538_61260 or contig_12_374225_372483 or contig_12_244476_243427 or contig_12_366787_365069 or contig_12_509242_508346 or contig_12_510348_509371 or contig_12_245474_244533 or contig_12_464887_463781 or contig_12_364806_363343 or contig_12_253651_252668 or contig_15_113937_112417 or contig_15_115826_114168 or contig_15_23829_24581 or contig_17_14807_13041 or contig_2_341_1786 or contig_24_196112_195162 or contig_24_75752_74319 or contig_24_197112_196165 or contig_25_27135_25660 or contig_27_8884_10362 or contig_29_93109_91346 or contig_29_94917_93160 or contig_29_126050_124509 or contig_29_43341_42622 or contig_30_136761_135040 or contig_30_134725_133184 or contig_30_53191_54624 or contig_35_102082_101210 or contig_35_103166_102330 or contig_35_58315_56786 or contig_35_42899_43951 or contig_35_83420_82725 or contig_36_65324_63594 or contig_36_63334_61733 or contig_37_41112_39505 or contig_4_196285_194747 or contig_4_61564_60812 or contig_5_17561_16530 or contig_7_8932_7220 or contig_7_6963_5389 or contig_9_152666_151560 or contig_9_1944_1213) and (contig_12_121004_119553 or contig_13_70727_72049 or contig_35_198420_196681) and contig_12_227098_225890 and (contig_12_118520_117210 or contig_35_196561_195281) and contig_12_376001_374229 and contig_15_212853_213812 and (contig_24_110623_111675 or contig_35_199756_198785) and (contig_25_22134_21457 or contig_35_195101_194610) and contig_30_162114_161314 and contig_4_152281_151373 and contig_8_10744_13560) or contig_34_118785_117475.
- H2O + NAD -> 2 H+ + AMP + Nicotinamide ribonucleotide in the cytosol. NAD+ phosphohydrolase (EC 3.6.1.23, 3.6.1.9, 3.6.1.19), encoded by contig_36_45934_45368.
- ATP + 2'-Deoxy-5-hydroxymethylcytidine-5'-diphosphate <-> ADP + 2'-Deoxy-5-hydroxymethylcytidine-5'-triphosphate in the cytosol. ATP:2'-deoxy-5-hydroxymethylcytidine-5'-diphosphate phosphotransferase (EC 2.7.4.6), encoded by contig_24_53287_52649.
- ATP + UDP <-> ADP + UTP in the cytosol. ATP:UDP phosphotransferase (EC 2.7.4.6), encoded by contig_24_53287_52649.
- H2O + UTP -> PPi + 2 H+ + UMP in the cytosol. Uridine triphosphate pyrophosphohydrolase (EC 3.6.1.23, 3.6.1.9, 3.6.1.19), encoded by contig_36_45934_45368.
- H2O + FAD -> 2 H+ + AMP + FMN in the cytosol. FAD nucleotidohydrolase (EC 3.6.1.23, 3.6.1.9, 3.6.1.19), encoded by contig_36_45934_45368.
- H2O + UDP-glucose -> 2 H+ + UMP + Glucose-1-phosphate in the cytosol. UDP-glucose glucophosphohydrolase (EC 3.6.1.23, 3.6.1.9, 3.6.1.19), encoded by contig_36_45934_45368.
- ATP + GDP <-> ADP + GTP in the cytosol. ATP:GDP phosphotransferase (EC 2.7.4.6), encoded by contig_24_53287_52649.
- ATP + NDP <-> ADP + NTP in the cytosol. ATP:nucleoside-diphosphate phosphotransferase (EC 2.7.4.6), encoded by contig_24_53287_52649.
- H2O + GTP -> PPi + 2 H+ + GMP in the cytosol. GTP diphosphohydrolase (diphosphate-forming) (EC 3.6.1.23, 3.6.1.9, 3.6.1.19), encoded by contig_36_45934_45368.
- H2O + 3-phosphoadenylylsulfate -> 2 H+ + Adenosine 3-5-bisphosphate + Sulfate in the cytosol. 3'-phosphoadenylyl-sulfate sulfohydrolase (EC 3.6.1.23, 3.6.1.9, 3.6.1.19), encoded by contig_36_45934_45368.
- ATP + CDP <-> ADP + CTP in the cytosol. ATP:CDP phosphotransferase (EC 2.7.4.6), encoded by contig_24_53287_52649.
- ATP + IDP <-> ADP + ITP in the cytosol. ATP:IDP phosphotransferase (EC 2.7.4.6), encoded by contig_24_53287_52649.
- H2O + ITP -> PPi + 2 H+ + IMP in the cytosol. Inosine 5'-triphosphate pyrophosphohydrolase (EC 3.6.1.23, 3.6.1.9, 3.6.1.19), encoded by contig_36_45934_45368.
- ATP + dADP <-> ADP + dATP in the cytosol. ATP:dADP phosphotransferase (EC 2.7.4.6), encoded by contig_24_53287_52649.
- ATP + dGDP <-> ADP + dGTP in the cytosol. ATP:dGDP phosphotransferase (EC 2.7.4.6), encoded by contig_24_53287_52649.
- H2O + dGTP -> PPi + 2 H+ + dGMP in the cytosol. 2'-Deoxyguanosine 5'-triphosphate diphosphohydrolase (EC 3.6.1.23, 3.6.1.9, 3.6.1.19), encoded by contig_36_45934_45368.
- ATP + dTDP <-> ADP + TTP in the cytosol. ATP:dTDP phosphotransferase (EC 2.7.4.6), encoded by contig_24_53287_52649.
- ATP + dCDP <-> ADP + dCTP in the cytosol. ATP:dCDP phosphotransferase (EC 2.7.4.6), encoded by contig_24_53287_52649.
- ATP + dUDP <-> ADP + dUTP in the cytosol. ATP:dUDP phosphotransferase (EC 2.7.4.6), encoded by contig_24_53287_52649.
- H2O + dUTP -> PPi + 2 H+ + dUMP in the cytosol. dUTP nucleotidohydrolase (EC 3.6.1.23, 3.6.1.9, 3.6.1.19), encoded by contig_36_45934_45368.
- H2O + XTP -> PPi + 2 H+ + XMP in the cytosol. XTP pyrophosphohydrolase (EC 3.6.1.23, 3.6.1.9, 3.6.1.19), encoded by contig_36_45934_45368.
- H2O + Deamido-NAD -> 2 H+ + AMP + Nicotinate ribonucleotide in the cytosol. Deamino-NAD+ nucleotidohydrolase (EC 3.6.1.23, 3.6.1.9, 3.6.1.19), encoded by contig_36_45934_45368.
- H2O + Dephospho-CoA -> 2 H+ + AMP + Phosphopantetheine in the cytosol. Dephospho-CoA nucleotidohydrolase (EC 3.6.1.23, 3.6.1.9, 3.6.1.19), encoded by contig_36_45934_45368.
- ATP + dIDP <-> ADP + dITP in the cytosol. ATP:dIDP phosphotransferase (EC 2.7.4.6), encoded by contig_24_53287_52649.
- H2O + dITP -> PPi + 2 H+ + dIMP in the cytosol. 2'-Deoxyinosine-5'-triphosphate pyrophosphohydrolase (EC 3.6.1.23, 3.6.1.9, 3.6.1.19), encoded by contig_36_45934_45368.
- H2O + Dinucleotide -> 2 Mononucleotide in the cytosol. Dinucleotide nucleotidohydrolase (EC 3.6.1.23, 3.6.1.9, 3.6.1.19), encoded by contig_36_45934_45368.
- H2O + 6-Thioinosine-5'-triphosphate -> PPi + H+ + 6-Thioinosine 5'-monophosphate in the cytosol. inosine triphosphate pyrophosphatase (EC 3.6.1.23, 3.6.1.9, 3.6.1.19), encoded by contig_36_45934_45368.

Subsystem: pyrimidine deoxyribonucleotides de novo biosynthesis III